2,4-dinitrotoluene degradation in an organism or community that the file does not name
Subsystem of GCA_000018045.1 (dienerlab/2026_strain_course), a genome-scale metabolic model of an organism or community that the file does not name. It holds 3 reactions and 8 genes.

1. 2-Methyl-3-oxopropanoate:NAD+ oxidoreductase (CoA-propanoylating), EC 1.2.1.27
   NAD + CoA + 3-Oxo-2-methylpropanoate -> CO2 + NADH + Propionyl-CoA  (cytosol)
   Genes: CP000822_1_1206 or CP000822_1_1231 or CP000822_1_1289 or CP000822_1_2136 or CP000822_1_3325 or CP000822_1_3338 or CP000822_1_3857 or CP000822_1_4186
   KEGG R00922; MetaNetX MNXR101662

2. 3-Oxopropanoate:NAD+ oxidoreductase (decarboxylating, CoA-acetylating), EC 1.2.1.27
   H2O + NAD + CoA + 3-Oxo-2-methylpropanoate -> H+ + NADH + H2CO3 + Propionyl-CoA  (cytosol)
   Genes: CP000822_1_1206 or CP000822_1_1231 or CP000822_1_1289 or CP000822_1_2136 or CP000822_1_3325 or CP000822_1_3338 or CP000822_1_3857 or CP000822_1_4186

3. (S)-Methylmalonate semialdehyde:NAD+ oxidoreductase (CoA-propanoylating), EC 1.2.1.27
   NAD + CoA + (2S)-2-methyl-3-oxopropanoate -> CO2 + NADH + Propionyl-CoA  (cytosol)
   Genes: CP000822_1_1206 or CP000822_1_1231 or CP000822_1_1289 or CP000822_1_2136 or CP000822_1_3325 or CP000822_1_3338 or CP000822_1_3857 or CP000822_1_4186